Transport, Inner Membrane in an organism or community that the file does not name (part 1 of 2)
Subsystem of SRR9274822.asm1 (Gibbons-Lab/2021_microbiome_course_data), a genome-scale metabolic model of an organism or community that the file does not name. It holds 209 reactions and 97 genes.
The model file names no subsystems; reactions are grouped by the subsystem or pathway that their identifiers have in BiGG, VMH, KEGG or MetaCyc, so a group may be only a fragment of its pathway.

1. 1,2 diacylglycerol transport via flipping (periplasm to cytoplasm, n-C14:0) (12DGR140tipp)
   1,2-Diacyl-sn-glycerol (ditetradecanoyl, n-C14:0) [periplasm] → 1,2-Diacyl-sn-glycerol (ditetradecanoyl, n-C14:0) [cytosol]

2. 1,2 diacylglycerol transport via flipping (periplasm to cytoplasm, n-C14:1) (12DGR141tipp)
   1,2-Diacyl-sn-glycerol (ditetradec-7-enoyl, n-C14:1) [periplasm] → 1,2-Diacyl-sn-glycerol (ditetradec-7-enoyl, n-C14:1) [cytosol]

3. 1,2 diacylglycerol transport via flipping (periplasm to cytoplasm, n-C16:0) (12DGR160tipp)
   1,2-Diacyl-sn-glycerol (dihexadecanoyl, n-C16:0) [periplasm] → 1,2-Diacyl-sn-glycerol (dihexadecanoyl, n-C16:0) [cytosol]

4. 1,2 diacylglycerol transport via flipping (periplasm to cytoplasm, n-C16:1) (12DGR161tipp)
   1,2-Diacyl-sn-glycerol (dihexadec-9-enoyl, n-C16:1) [periplasm] → 1,2-Diacyl-sn-glycerol (dihexadec-9-enoyl, n-C16:1) [cytosol]

5. 1,2 diacylglycerol transport via flipping (periplasm to cytoplasm, n-C18:0) (12DGR180tipp)
   1,2-Diacyl-sn-glycerol (dioctadecanoyl, n-C18:0) [periplasm] → 1,2-Diacyl-sn-glycerol (dioctadecanoyl, n-C18:0) [cytosol]

6. 1,2 diacylglycerol transport via flipping (periplasm to cytoplasm, n-C18:1) (12DGR181tipp)
   1,2-Diacyl-sn-glycerol (dioctadec-11-enoyl, n-C18:1) [periplasm] → 1,2-Diacyl-sn-glycerol (dioctadec-11-enoyl, n-C18:1) [cytosol]

7. 2 5 diketo D gluconate transport via proton symport  reversible  periplasm (25DKGLCNt2rpp)
   2,5-diketo-D-gluconate [periplasm] + H+ [periplasm] → 2,5-diketo-D-gluconate [cytosol] + H+ [cytosol]

8. 2-Acyl-sn-glycero-3-phosphoethanolamine (n-C12:0) transporter via facilitated diffusion (periplasm) (2AGPE120tipp)
   2-Acyl-sn-glycero-3-phosphoethanolamine (n-C12:0) [periplasm] → 2-Acyl-sn-glycero-3-phosphoethanolamine (n-C12:0) [cytosol]

9. 2-Acyl-sn-glycero-3-phosphoethanolamine (n-C14:0) transporter via facilitated diffusion (periplasm) (2AGPE140tipp)
   2-Acyl-sn-glycero-3-phosphoethanolamine (n-C14:0) [periplasm] → 2-Acyl-sn-glycero-3-phosphoethanolamine (n-C14:0) [cytosol]

10. 2-Acyl-sn-glycero-3-phosphoethanolamine (n-C14:1) transporter via facilitated diffusion (periplasm) (2AGPE141tipp)
   2-Acyl-sn-glycero-3-phosphoethanolamine (n-C14:1) [periplasm] → 2-Acyl-sn-glycero-3-phosphoethanolamine (n-C14:1) [cytosol]

11. 2-Acyl-sn-glycero-3-phosphoethanolamine (n-C16:0) transporter via facilitated diffusion (periplasm) (2AGPE160tipp)
   2-Acyl-sn-glycero-3-phosphoethanolamine (n-C16:0) [periplasm] → 2-Acyl-sn-glycero-3-phosphoethanolamine (n-C16:0) [cytosol]

12. 2-Acyl-sn-glycero-3-phosphoethanolamine (n-C16:1) transporter via facilitated diffusion (periplasm) (2AGPE161tipp)
   2-Acyl-sn-glycero-3-phosphoethanolamine (n-C16:1) [periplasm] → 2-Acyl-sn-glycero-3-phosphoethanolamine (n-C16:1) [cytosol]

13. 2-Acyl-sn-glycero-3-phosphoethanolamine (n-C18:0) transporter via facilitated diffusion (periplasm) (2AGPE180tipp)
   2-Acyl-sn-glycero-3-phosphoethanolamine (n-C18:0) [periplasm] → 2-Acyl-sn-glycero-3-phosphoethanolamine (n-C18:0) [cytosol]

14. 2-Acyl-sn-glycero-3-phosphoethanolamine (n-C18:1) transporter via facilitated diffusion (periplasm) (2AGPE181tipp)
   2-Acyl-sn-glycero-3-phosphoethanolamine (n-C18:1) [periplasm] → 2-Acyl-sn-glycero-3-phosphoethanolamine (n-C18:1) [cytosol]

15. 2-Acyl-sn-glycero-3-phosphoglycerol (n-C12:0) transporter via facilitated diffusion (periplasm) (2AGPG120tipp)
   2-Acyl-sn-glycero-3-phosphoglycerol (n-C12:0) [periplasm] → 2-Acyl-sn-glycero-3-phosphoglycerol (n-C12:0) [cytosol]

16. 2-Acyl-sn-glycero-3-phosphoglycerol (n-C14:0) transporter via facilitated diffusion (periplasm) (2AGPG140tipp)
   2-Acyl-sn-glycero-3-phosphoglycerol (n-C14:0) [periplasm] → 2-Acyl-sn-glycero-3-phosphoglycerol (n-C14:0) [cytosol]

17. 2-Acyl-sn-glycero-3-phosphoglycerol (n-C14:1) transporter via facilitated diffusion (periplasm) (2AGPG141tipp)
   2-Acyl-sn-glycero-3-phosphoglycerol (n-C14:1) [periplasm] → 2-Acyl-sn-glycero-3-phosphoglycerol (n-C14:1) [cytosol]

18. 2-Acyl-sn-glycero-3-phosphoglycerol (n-C16:0) transporter via facilitated diffusion (periplasm) (2AGPG160tipp)
   2-Acyl-sn-glycero-3-phosphoglycerol (n-C16:0) [periplasm] → 2-Acyl-sn-glycero-3-phosphoglycerol (n-C16:0) [cytosol]

19. 2-Acyl-sn-glycero-3-phosphoglycerol (n-C16:1) transporter via facilitated diffusion (periplasm) (2AGPG161tipp)
   2-Acyl-sn-glycero-3-phosphoglycerol (n-C16:1) [periplasm] → 2-Acyl-sn-glycero-3-phosphoglycerol (n-C16:1) [cytosol]

20. 2-Acyl-sn-glycero-3-phosphoglycerol (n-C18:0) transporter via facilitated diffusion (periplasm) (2AGPG180tipp)
   2-Acyl-sn-glycero-3-phosphoglycerol (n-C18:0) [periplasm] → 2-Acyl-sn-glycero-3-phosphoglycerol (n-C18:0) [cytosol]

21. 2-Acyl-sn-glycero-3-phosphoglycerol (n-C18:1) transporter via facilitated diffusion (periplasm) (2AGPG181tipp)
   2-Acyl-sn-glycero-3-phosphoglycerol (n-C18:1) [periplasm] → 2-Acyl-sn-glycero-3-phosphoglycerol (n-C18:1) [cytosol]

22. 2 ketogluconate transporter (2DHGLCNkt_tpp)
   2-Dehydro-D-gluconate [periplasm] + H+ [periplasm] → 2-Dehydro-D-gluconate [cytosol] + H+ [cytosol]

23. 3OXOADPt LPAREN pp RPAREN (3OXOADPt_pp)
   3-Oxoadipate [periplasm] + H+ [periplasm] → 3-Oxoadipate [cytosol] + H+ [cytosol]
   Genes: k141_61_116

24. 4-aminobutyrate transport in via proton symport (periplasm) (ABUTt2pp)
   4-Aminobutanoate [periplasm] + H+ [periplasm] → 4-Aminobutanoate [cytosol] + H+ [cytosol]
   Genes: k141_41_18

25. N-Acetyl-D-glucosamine transport via PEP:Pyr PTS  (periplasm) (ACGAptspp)
   N-Acetyl-D-glucosamine [periplasm] + Phosphoenolpyruvate [cytosol] → N-Acetyl-D-glucosamine 6-phosphate [cytosol] + Pyruvate [cytosol]
   Genes: k141_17_70 or k141_62_110 or (k141_17_70 and k141_62_110)

26. Adenine transport via proton symport (reversible) (periplasm) (ADEt2rpp)
   Adenine [periplasm] + H+ [periplasm] → Adenine [cytosol] + H+ [cytosol]
   Genes: k141_30_46 or k141_62_21

27. AEP transport via ABC system periplasm (AEPabcpp)
   2-Aminoethylphosphonate [periplasm] + ATP [cytosol] + H2O [cytosol] → 2-Aminoethylphosphonate [cytosol] + ADP [cytosol] + H+ [cytosol] + Phosphate [cytosol]
   Genes: k141_55_9 or k141_61_167

28. 2-oxoglutarate reversible transport via symport (periplasm) (AKGt2rpp)
   2-Oxoglutarate [periplasm] + H+ [periplasm] → 2-Oxoglutarate [cytosol] + H+ [cytosol]
   Genes: k141_61_116

29. D-alanyl-D-alanine (DalaDala) transport via ABC system (periplasm) (ALAALAabcpp)
   D-Alanyl-D-alanine [periplasm] + ATP [cytosol] + H2O [cytosol] → ADP [cytosol] + D-Alanyl-D-alanine [cytosol] + H+ [cytosol] + Phosphate [cytosol]
   Genes: (k141_43_51 and k141_43_52 and k141_56_156) or (k141_43_51 and k141_43_52 and k141_9_3) or (k141_43_53 and k141_56_115 and k141_56_156) or (k141_43_49 and k141_43_53 and k141_56_115 and k141_56_156) or (k141_43_51 and k141_43_52 and k141_56_156 and k141_9_3) or (k141_43_52 and k141_56_114 and k141_56_115 and k141_56_156) or (k141_56_114 and k141_56_115 and k141_56_154 and k141_56_156) or (k141_56_114 and k141_56_115 and k141_56_117 and k141_56_154 and k141_56_156)

30. Arbutin transport via PEP:Pyr PTS (periplasm) (ARBTptspp)
   Arbutin [periplasm] + Phosphoenolpyruvate [cytosol] → Arbutin 6-phosphate [cytosol] + Pyruvate [cytosol]
   Genes: k141_17_70 or (k141_17_70 and k141_62_110)

31. L-arabinose transport via ABC system (periplasm) (ARBabcpp), EC 3.6.3.17
   L-Arabinose [periplasm] + ATP [cytosol] + H2O [cytosol] → ADP [cytosol] + L-Arabinose [cytosol] + H+ [cytosol] + Phosphate [cytosol]
   Genes: k141_61_136 or k141_62_168 or k141_62_171

32. L-arabinose transport via proton symport (periplasm) (ARBt2rpp)
   L-Arabinose [periplasm] + H+ [periplasm] → L-Arabinose [cytosol] + H+ [cytosol]
   Genes: k141_62_109

33. L-arginine transport via ABC system (periplasm) (ARGabcpp), EC 3.6.3.21
   L-Arginine [periplasm] + ATP [cytosol] + H2O [cytosol] → ADP [cytosol] + L-Arginine [cytosol] + H+ [cytosol] + Phosphate [cytosol]
   Genes: k141_33_36 or (k141_33_36 and k141_43_34) or (k141_43_34 and k141_61_177) or (k141_33_36 and k141_43_33 and k141_43_34) or (k141_33_87 and k141_43_33 and k141_61_177) or (k141_33_87 and k141_61_126 and k141_61_177) or (k141_61_123 and k141_61_125 and k141_61_178)

34. L lysine transport in via proton symport  periplasm (ARGt2pp)
   L-Arginine [periplasm] + H+ [periplasm] → L-Arginine [cytosol] + H+ [cytosol]
   Genes: k141_63_24

35. L-asparagine reversible transport via proton symport (periplasm) (ASNt2rpp)
   L-Asparagine [periplasm] + H+ [periplasm] → L-Asparagine [cytosol] + H+ [cytosol]
   Genes: k141_63_24

36. Arsenite transporter via sodium antiport (periplasm) (ASO3t4pp)
   Arsenite [cytosol] + Sodium [periplasm] → Arsenite [periplasm] + Sodium [cytosol]
   Genes: k141_58_52

37. L-aspartate transport via ABC system (periplasm) (ASPabcpp), EC 3.6.3.21
   L-Aspartate [periplasm] + ATP [cytosol] + H2O [cytosol] → ADP [cytosol] + L-Aspartate [cytosol] + H+ [cytosol] + Phosphate [cytosol]
   Genes: (k141_33_36 and k141_61_123) or (k141_61_123 and k141_61_125) or (k141_33_36 and k141_61_123 and k141_61_125) or (k141_61_123 and k141_61_125 and k141_61_178)

38. Succinate:aspartate antiporter (periplasm) (SUCASPtpp)
   L-Aspartate [periplasm] + Succinate [cytosol] ⇌ L-Aspartate [cytosol] + Succinate [periplasm]
   Genes: k141_61_61

39. Succinate:fumarate antiporter (periplasm) (SUCFUMtpp)
   Fumarate [periplasm] + Succinate [cytosol] ⇌ Fumarate [cytosol] + Succinate [periplasm]
   Genes: k141_61_61

40. Succinate:malate antiporter (periplasm) (SUCMALtpp)
   L-Malate [periplasm] + Succinate [cytosol] ⇌ L-Malate [cytosol] + Succinate [periplasm]
   Genes: k141_61_61

41. Beta-alanine transport in via proton symport (periplasm) (BALAt2pp)
   Beta-Alanine [periplasm] + H+ [periplasm] → Beta-Alanine [cytosol] + H+ [cytosol]
   Genes: k141_41_18 or k141_44_16

42. Bicarbonate transport via ABC system (periplasm) (BCT1_syn)
   ATP [cytosol] + H2O [cytosol] + Bicarbonate [periplasm] → ADP [cytosol] + H+ [cytosol] + Bicarbonate [cytosol] + Phosphate [cytosol]
   Genes: k141_30_51

43. Benzyl alcohol transport in via proton symport (periplasm) (BZALCt2pp)
   Benzyl alcohol [periplasm] + H+ [periplasm] → Benzyl alcohol [cytosol] + H+ [cytosol]

44. Calcium transport via ABC system (periplasm) (CA2abcpp), EC 3.6.3.8
   ATP [cytosol] + Calcium [periplasm] + H2O [cytosol] → ADP [cytosol] + Calcium [cytosol] + H+ [cytosol] + Phosphate [cytosol]
   Genes: k141_50_1 or k141_56_108

45. Lysine/Cadaverine antiporter (periplasm) (CADVtpp)
   1,5-Diaminopentane [cytosol] + H+ [periplasm] + L-Lysine [periplasm] → 1,5-Diaminopentane [periplasm] + H+ [cytosol] + L-Lysine [cytosol]

46. Cellobiose transport via PEPPyr PTS (CELBpts)
   Cellobiose [extracellular space] + Phosphoenolpyruvate [cytosol] → 6-Phospho-beta-D-glucosyl-(1,4)-D-glucose [cytosol] + Pyruvate [cytosol]
   Genes: k141_17_70 or (k141_17_70 and k141_62_110)

47. L-Cysteinylglycine (Cys-Gly) transport via ABC system (periplasm) (CGLYabcpp)
   ATP [cytosol] + Cys Gly [periplasm] + H2O [cytosol] → ADP [cytosol] + Cys Gly [cytosol] + H+ [cytosol] + Phosphate [cytosol]
   Genes: (k141_43_53 and k141_56_115 and k141_56_156) or (k141_43_49 and k141_43_53 and k141_56_115 and k141_56_156) or (k141_43_52 and k141_56_114 and k141_56_115 and k141_56_156) or (k141_56_114 and k141_56_115 and k141_56_154 and k141_56_156) or (k141_56_114 and k141_56_115 and k141_56_117 and k141_56_154 and k141_56_156)

48. Chitobiose transport via PEP:Pyr PTS (periplasm) (CHTBSptspp)
   N,N'-diacetylchitobiose [periplasm] + Phosphoenolpyruvate [cytosol] → Diacetylchitobiose-6-phosphate [cytosol] + Pyruvate [cytosol]
   Genes: k141_17_70

49. Citrate proton symport periplasm (CITt_kt)
   Citrate [periplasm] + H+ [periplasm] → Citrate [cytosol] + H+ [cytosol]
   Genes: k141_38_60 or k141_61_116

50. Chloramphenicol transport via diffusion  periplasm to cytosol (CMt2ppi)
   Chloramphenicol [periplasm] → Chloramphenicol [cytosol]

51. CO2 transporter via diffusion (periplasm) (CO2tpp)
   CO2 [periplasm] ⇌ CO2 [cytosol]
   Genes: none (spontaneous)

52. Creatine transport via proton symport  reversible  periplasm (CREATtpp)
   Creatine cytosol [periplasm] + H+ [periplasm] → Creatine cytosol [cytosol] + H+ [cytosol]
   Genes: k141_61_116

53. L-carnitine transport via ABC system (periplasm) (CRNabcpp)
   ATP [cytosol] + L-Carnitine [periplasm] + H2O [cytosol] → ADP [cytosol] + L-Carnitine [cytosol] + H+ [cytosol] + Phosphate [cytosol]
   Genes: k141_44_2

54. L-carnitine outward transport (H+ antiport) (CRNt2rpp)
   L-Carnitine [periplasm] + H+ [periplasm] → L-Carnitine [cytosol] + H+ [cytosol]
   Genes: k141_61_116

55. Cretinine transport via proton symport  reversible  periplasm (CRTNtpp)
   Creatinine [periplasm] + H+ [periplasm] → Creatinine [cytosol] + H+ [cytosol]

56. Crotonobetaine transport via ABC system (periplasm) (CTBTabcpp)
   ATP [cytosol] + Crotonobetaine [periplasm] + H2O [cytosol] → ADP [cytosol] + Crotonobetaine [cytosol] + H+ [cytosol] + Phosphate [cytosol]
   Genes: k141_44_2

57. Cronobetaine outward transport (H+ antiport) (CTBTt2rpp)
   Crotonobetaine [periplasm] + H+ [periplasm] ⇌ Crotonobetaine [cytosol] + H+ [cytosol]
   Genes: k141_61_116

58. Copper transport via ABC system (periplasm) (CUabcpp), EC 3.6.3.4
   ATP [cytosol] + Copper [periplasm] + H2O [cytosol] → ADP [cytosol] + Copper [cytosol] + H+ [cytosol] + Phosphate [cytosol]
   Genes: k141_17_68 or (k141_33_159 and k141_33_160)

59. Co transport via diffusion (periplasm to cytosol) (Cotpp)
   Carbon monoxide [periplasm] ⇌ Carbon monoxide [cytosol]
   Genes: none (spontaneous)

60. D-alanine transport via ABC peptide transporter (DALAabcpp)
   D-Alanine [periplasm] + ATP [cytosol] + H2O [cytosol] → ADP [cytosol] + D-Alanine [cytosol] + H+ [cytosol] + Phosphate [cytosol]
   Genes: k141_62_199 and k141_62_200 and k141_62_201 and k141_62_202

61. D-alanine transport in via proton symport (periplasm) (DALAt2pp)
   D-Alanine [periplasm] + H+ [periplasm] → D-Alanine [cytosol] + H+ [cytosol]
   Genes: k141_44_16

62. D-serine transport in via proton symport (periplasm) (DSERt2pp)
   H+ [periplasm] + D-Serine [periplasm] → H+ [cytosol] + D-Serine [cytosol]
   Genes: k141_44_16

63. 1-deoxy-d-xyluose transport (DXYLUDtpp)
   1-deoxy-D-xylulose [periplasm] + H+ [periplasm] → 1-deoxy-D-xylulose [cytosol] + H+ [cytosol]

64. Ethanolamine transport in via proton symport (ETHAt2pp)
   Ethanolamine [periplasm] + H+ [periplasm] → Ethanolamine [cytosol] + H+ [cytosol]
   Genes: k141_33_4

65. Formaldehyde transport via diffusion (periplasm) (FALDtpp)
   Formaldehyde [periplasm] ⇌ Formaldehyde [cytosol]
   Genes: none (spontaneous)

66. Enterochelin transport2 via ABC system periplasm (FEENTER2tpp)
   ATP [cytosol] + Enterochelin [cytosol] + H2O [cytosol] → ADP [cytosol] + Enterochelin [periplasm] + H+ [cytosol] + Phosphate [cytosol]
   Genes: k141_44_36

67. Fructose transport via PEP:Pyr PTS (f6p generating) (periplasm) (FRUpts2pp)
   D-Fructose [periplasm] + Phosphoenolpyruvate [cytosol] → D-Fructose 6-phosphate [cytosol] + Pyruvate [cytosol]
   Genes: k141_17_70

68. D-fructose transport via PEP:Pyr PTS (periplasm) (FRUptspp)
   D-Fructose [periplasm] + Phosphoenolpyruvate [cytosol] → D-Fructose 1-phosphate [cytosol] + Pyruvate [cytosol]
   Genes: k141_17_70

69. Fumarate transport via proton symport (3 H) (periplasm) (FUMt2_3pp)
   Fumarate [periplasm] + 3 H+ [periplasm] → Fumarate [cytosol] + 3 H+ [cytosol]
   Genes: k141_61_61

70. Sn-glycerol-3-phosphocholine transport via ABC system (periplasm) (G3PCabcpp)
   ATP [cytosol] + Sn-Glycero-3-phosphocholine [periplasm] + H2O [cytosol] → ADP [cytosol] + Sn-Glycero-3-phosphocholine [cytosol] + H+ [cytosol] + Phosphate [cytosol]
   Genes: (k141_34_14 and k141_44_47 and k141_50_6) or (k141_34_6 and k141_44_47 and k141_50_6)

71. Sn-glycerol-3-phosphoethanolamine transport via ABC system (periplasm) (G3PEabcpp)
   ATP [cytosol] + Sn-Glycero-3-phosphoethanolamine [periplasm] + H2O [cytosol] → ADP [cytosol] + Sn-Glycero-3-phosphoethanolamine [cytosol] + H+ [cytosol] + Phosphate [cytosol]
   Genes: (k141_34_14 and k141_44_47 and k141_50_6) or (k141_34_6 and k141_44_47 and k141_50_6)

72. Sn-glycerol-3-phosphoglycerol transport via ABC system (periplasm) (G3PGabcpp)
   ATP [cytosol] + Glycerophosphoglycerol [periplasm] + H2O [cytosol] → ADP [cytosol] + Glycerophosphoglycerol [cytosol] + H+ [cytosol] + Phosphate [cytosol]
   Genes: (k141_34_14 and k141_44_47 and k141_50_6) or (k141_34_6 and k141_44_47 and k141_50_6)

73. Sn-glycerol-3-phosphoethanolamine transport via ABC system (periplasm) (G3PIabcpp)
   ATP [cytosol] + Sn-Glycero-3-phospho-1-inositol [periplasm] + H2O [cytosol] → ADP [cytosol] + Sn-Glycero-3-phospho-1-inositol [cytosol] + H+ [cytosol] + Phosphate [cytosol]
   Genes: (k141_34_14 and k141_44_47 and k141_50_6) or (k141_34_6 and k141_44_47 and k141_50_6)

74. Sn-glycerol-3-phosphoserine transport via ABC system (periplasm) (G3PSabcpp)
   ATP [cytosol] + Glycerophosphoserine [periplasm] + H2O [cytosol] → ADP [cytosol] + Glycerophosphoserine [cytosol] + H+ [cytosol] + Phosphate [cytosol]
   Genes: (k141_34_14 and k141_44_47 and k141_50_6) or (k141_34_6 and k141_44_47 and k141_50_6)

75. D-galactose transport via ABC system (periplasm) (GALabcpp), EC 3.6.3.17
   ATP [cytosol] + D-Galactose [periplasm] + H2O [cytosol] → ADP [cytosol] + D-Galactose [cytosol] + H+ [cytosol] + Phosphate [cytosol]
   Genes: k141_61_137 or (k141_61_137 and k141_62_171) or (k141_62_171 and k141_62_172) or (k141_61_135 and k141_61_137 and k141_61_138) or (k141_61_135 and k141_61_136 and k141_61_137 and k141_61_138)

76. D-galactose transport in via proton symport (periplasm) (GALt2pp)
   D-Galactose [periplasm] + H+ [periplasm] → D-Galactose [cytosol] + H+ [cytosol]
   Genes: k141_62_109

77. D-glucose transport via ABC system (periplasm) (GLCabcpp), EC 3.6.3.17
   ATP [cytosol] + D-Glucose [periplasm] + H2O [cytosol] → ADP [cytosol] + D-Glucose [cytosol] + H+ [cytosol] + Phosphate [cytosol]
   Genes: k141_61_137 or (k141_17_82 and k141_50_6) or (k141_61_137 and k141_62_171) or (k141_62_171 and k141_62_172)

78. D-glucose transport via PEP:Pyr PTS (periplasm) (GLCptspp)
   D-Glucose [periplasm] + Phosphoenolpyruvate [cytosol] → D-Glucose 6-phosphate [cytosol] + Pyruvate [cytosol]
   Genes: k141_17_70

79. D-glucose transport in via proton symport (periplasm) (GLCt2pp)
   D-Glucose [periplasm] + H+ [periplasm] → D-Glucose [cytosol] + H+ [cytosol]
   Genes: k141_62_109

80. L-glutamine transport via ABC system (periplasm) (GLNabcpp), EC 3.6.3.21
   ATP [cytosol] + L-Glutamine [periplasm] + H2O [cytosol] → ADP [cytosol] + L-Glutamine [cytosol] + H+ [cytosol] + Phosphate [cytosol]
   Genes: (k141_33_37 and k141_61_123) or (k141_43_34 and k141_61_177) or (k141_33_37 and k141_43_34 and k141_61_178) or (k141_33_37 and k141_61_123 and k141_61_178)

81. Glutarate reversible transport via symport  periplasm (GLUTARt2rpp)
   Glutarate [periplasm] + H+ [periplasm] → Glutarate [cytosol] + H+ [cytosol]
   Genes: k141_61_116

82. L-glutamate transport via ABC system (periplasm) (GLUabcpp), EC 3.6.3.21
   ATP [cytosol] + L-Glutamate [periplasm] + H2O [cytosol] → ADP [cytosol] + L-Glutamate [cytosol] + H+ [cytosol] + Phosphate [cytosol]
   Genes: (k141_33_36 and k141_61_123) or (k141_61_123 and k141_61_125) or (k141_33_36 and k141_61_123 and k141_61_125) or (k141_61_123 and k141_61_125 and k141_61_178)

83. Glyceraldehyde facilitated diffusion (periplasm) (GLYALDtpp)
   D-Glyceraldehyde [periplasm] ⇌ D-Glyceraldehyde [cytosol]
   Genes: k141_17_69

84. Sn-Glycerol 3-phosphate transport via ABC system (periplasm) (GLYC3Pabcpp), EC 3.6.3.20
   ATP [cytosol] + Glycerol 3-phosphate [periplasm] + H2O [cytosol] → ADP [cytosol] + Glycerol 3-phosphate [cytosol] + H+ [cytosol] + Phosphate [cytosol]
   Genes: (k141_34_14 and k141_44_47 and k141_50_6) or (k141_34_6 and k141_44_47 and k141_50_6)

85. Glycerol transport via channel (periplasm) (GLYCtpp)
   Glycerol [cytosol] ⇌ Glycerol [periplasm]
   Genes: k141_17_69 (can also be spontaneous)

86. Guanine transport in via proton symport (periplasm) (GUAt2pp)
   Guanine [periplasm] + H+ [periplasm] → Guanine [cytosol] + H+ [cytosol]
   Genes: k141_30_46 or k141_62_21

87. Guanine transport via diffusion (periplasm) (GUAtpp)
   Guanine [periplasm] ⇌ Guanine [cytosol]
   Genes: k141_38_44 or k141_62_21

88. H2O transport via diffusion (periplasm) (H2Otpp)
   H2O [periplasm] ⇌ H2O [cytosol]
   Genes: k141_17_69 or k141_29_31 (can also be spontaneous)

89. Mercury  Hg2  transport via diffusion  periplasm to cytoplasm (HG2tppi)
   Mercury charged 2 [periplasm] → Mercury charged 2 [cytosol]

90. L-histidine transport via ABC system (periplasm) (HISabcpp), EC 3.6.3.21
   ATP [cytosol] + H2O [cytosol] + L-Histidine [periplasm] → ADP [cytosol] + H+ [cytosol] + L-Histidine [cytosol] + Phosphate [cytosol]
   Genes: k141_33_36 or (k141_33_36 and k141_43_34) or (k141_33_36 and k141_43_34 and k141_61_124) or (k141_61_123 and k141_61_125 and k141_61_178) or (k141_62_199 and k141_62_200 and k141_62_201 and k141_62_202)

91. L-histidine reversible transport via proton symport (periplasm) (HISt2rpp)
   H+ [periplasm] + L-Histidine [periplasm] → H+ [cytosol] + L-Histidine [cytosol]
   Genes: k141_44_12

92. Hypoxanthine transport in via proton symport (periplasm) (HXANt2pp)
   H+ [periplasm] + Hypoxanthine [periplasm] → H+ [cytosol] + Hypoxanthine [cytosol]
   Genes: k141_62_21

93. Hypoxanthine transport (periplasm) (HYXNtpp)
   Hypoxanthine [periplasm] ⇌ Hypoxanthine [cytosol]
   Genes: k141_62_21

94. Isocitrate transport in via proton symport (ICITt_kt)
   H+ [periplasm] + Isocitrate [periplasm] → H+ [cytosol] + Isocitrate [cytosol]
   Genes: k141_38_60

95. L-lysine transport via ABC system (periplasm) (LYSabcpp), EC 3.6.3.21
   ATP [cytosol] + H2O [cytosol] + L-Lysine [periplasm] → ADP [cytosol] + H+ [cytosol] + L-Lysine [cytosol] + Phosphate [cytosol]
   Genes: k141_33_36 or (k141_33_36 and k141_43_34) or (k141_43_34 and k141_61_177) or (k141_61_123 and k141_61_177) or (k141_33_36 and k141_43_33 and k141_43_34) or (k141_43_34 and k141_61_126 and k141_61_177 and k141_61_180)

96. L-lysine transport in via proton symport (periplasm) (LYSt2pp)
   H+ [periplasm] + L-Lysine [periplasm] → H+ [cytosol] + L-Lysine [cytosol]
   Genes: k141_63_24

97. Maltohexaose transport via ABC system (periplasm) (MALTHXabcpp)
   ATP [cytosol] + H2O [cytosol] + Maltohexaose [periplasm] → ADP [cytosol] + H+ [cytosol] + Maltohexaose [cytosol] + Phosphate [cytosol]
   Genes: (k141_34_6 and k141_50_6 and k141_62_184) or (k141_44_2 and k141_44_47 and k141_50_6) or (k141_44_47 and k141_50_6 and k141_62_184)

98. Maltose transport via ABC system (periplasm) (MALTabcpp), EC 3.6.3.19
   ATP [cytosol] + H2O [cytosol] + Maltose [periplasm] → ADP [cytosol] + H+ [cytosol] + Maltose [cytosol] + Phosphate [cytosol]
   Genes: (k141_34_6 and k141_50_6 and k141_62_184) or (k141_44_2 and k141_44_47 and k141_50_6) or (k141_44_47 and k141_50_6 and k141_62_184)

99. Maltose transport via PEP:Pyr PTS (periplasm) (MALTptspp)
   Maltose [periplasm] + Phosphoenolpyruvate [cytosol] → Maltose 6'-phosphate [cytosol] + Pyruvate [cytosol]
   Genes: k141_17_70

100. D-mannose transport via PEP:Pyr PTS (periplasm) (MANptspp)
   D-Mannose [periplasm] + Phosphoenolpyruvate [cytosol] → D-Mannose 6-phosphate [cytosol] + Pyruvate [cytosol]
   Genes: k141_17_70

101. Melibiose transport in via symport (periplasm) (MELIBt2pp)
   H+ [periplasm] + Melibiose [periplasm] → H+ [cytosol] + Melibiose [cytosol]
   Genes: k141_61_208

102. Methanol reversible transport via diffusion (periplasm) (MEOHtrpp)
   Methanol [periplasm] ⇌ Methanol [cytosol]
   Genes: none (spontaneous)

103. D-methionine transport via ABC system (periplasm) (METDabcpp)
   ATP [cytosol] + H2O [cytosol] + D-Methionine [periplasm] → ADP [cytosol] + H+ [cytosol] + D-Methionine [cytosol] + Phosphate [cytosol]
   Genes: (k141_1_16 and k141_1_17) or (k141_1_17 and k141_1_18)

104. S-methylmethionine permease (periplasm) (MMETt2pp)
   H+ [periplasm] + S-Methyl-L-methionine [periplasm] → H+ [cytosol] + S-Methyl-L-methionine [cytosol]
   Genes: k141_63_24

105. Nitrate transport via ABC system (periplasm) (NO3abcpp), EC 3.6.3.26
   ATP [cytosol] + H2O [cytosol] + Nitrate [periplasm] → ADP [cytosol] + H+ [cytosol] + Nitrate [cytosol] + Phosphate [cytosol]
   Genes: k141_58_15

106. Ornithine transport via ABC system (periplasm) (ORNabcpp), EC 3.6.3.21
   ATP [cytosol] + H2O [cytosol] + Ornithine [periplasm] → ADP [cytosol] + H+ [cytosol] + Ornithine [cytosol] + Phosphate [cytosol]
   Genes: k141_33_36 or (k141_33_36 and k141_43_34) or (k141_33_36 and k141_43_33 and k141_43_34) or (k141_43_34 and k141_61_126 and k141_61_177 and k141_61_180)